Streptomycin biosynthesis in Stenotrophomonas maltophilia (strain K279a)
Subsystem of Path2Models BMID000000141348, a genome-scale metabolic model of Stenotrophomonas maltophilia (strain K279a). It holds 8 reactions and 15 genes.
The model assigns no subsystems; reactions are grouped by the KEGG pathway of their KEGG reaction, so a group may be only a fragment of its pathway. Arrows are two-way because the pipeline did not curate directions.

1. ATP:D-glucose 6-phosphotransferase (MNXR2720_i), EC 2.7.1.1, 2.7.1.2
   H(+) + beta-D-glucose 6-phosphate(2-) + ADP ⇌ ATP + D-glucopyranose  (intracellular)
   Genes: Smlt1792 or Smlt2172 or Smlt4025

2. dTDP-6-deoxy-L-talose:NADP+ 4-oxidoreductase (MNXR19172_i), EC 1.1.1.133, 1.1.1.134
   H(+) + dTDP-4-dehydro-6-deoxy-L-mannose(2-) + NADPH ⇌ NADP(+) + dTDP-6-deoxy-beta-L-mannose  (intracellular)
   Genes: Smlt0650 or MetaCyc_GJE8_627_MONOMER

3. dTDP-4-dehydro-6-deoxy-D-glucose 3,5-epimerase (MNXR20325_i), EC 5.1.3.13
   dTDP-4-dehydro-6-deoxy-L-mannose(2-) ⇌ dTDP-4-dehydro-6-deoxy-alpha-D-glucose  (intracellular)
   Genes: Smlt0649 or MetaCyc_GJE8_626_MONOMER

4. dTDPglucose 4,6-hydro-lyase (MNXR5009_i), EC 4.2.1.46
   H2O + dTDP-4-dehydro-6-deoxy-alpha-D-glucose ⇌ dTDP-alpha-D-glucose  (intracellular)
   Genes: Smlt0647 or MetaCyc_GJE8_624_MONOMER

5. dTTP:alpha-D-glucose-1-phosphate thymidylyltransferase (MNXR31449_i), EC 2.7.7.24, 2.7.7.33
   H(+) + diphosphate(3-) + dTDP-alpha-D-glucose ⇌ H(+) + dTTP(3-) + alpha-D-glucose 1-phosphate(2-)  (intracellular)
   Genes: Smlt0648 or MetaCyc_GJE8_625_MONOMER

6. alpha-D-Glucose 1-phosphate 1,6-phosphomutase (MNXR53829_i), EC 5.4.2.2, 5.4.2.5
   beta-D-glucose 6-phosphate(2-) ⇌ alpha-D-glucose 1-phosphate(2-)  (intracellular)
   Genes: Smlt0403 or Smlt0653

7. 1D-myo-inositol-3-phosphate lyase (isomerizing) (MNXR60386_i), EC 5.5.1.4
   beta-D-glucose 6-phosphate(2-) ⇌ 1D-myo-inositol 3-phosphate(2-)  (intracellular)

8. 1D-myo-Inositol 3-phosphate phosphohydrolase (MNXR3546_i), EC 3.1.3.25
   H2O + 1D-myo-inositol 3-phosphate(2-) ⇌ myo-inositol + phosphate  (intracellular)
   Genes: Smlt3321 or MetaCyc_GJE8_1430_MONOMER